Path2Models BMID000000142207: Ascorbate and aldarate metabolism
Organism: Anabaena sp. 90
1 reaction and 1 gene.
The model assigns no subsystems; reactions are grouped by the KEGG pathway of their KEGG reaction, so a group may be only a fragment of its pathway. Arrows are two-way because the pipeline did not curate directions.

reaction | equation | compartment | EC | gene rule | PMID
UDP-glucose:NAD+ 6-oxidoreductase | H2O + UDP-D-glucose(2-) + 2 NAD(+) <=> 3 H(+) + 2 NADH(2-) + UDP-alpha-D-glucuronate(3-) | intracellular | 1.1.1.22 | ANA_C13298 | -